1121308.8.PATRIC.KEGGprot.bhi (csbl/cdifficile_diet_interactions): Glycerophospholipid metabolism
Organism: an organism or community that the file does not name
14 reactions and 21 genes.
The model file names no subsystems; reactions are grouped by the subsystem or pathway that their identifiers have in BiGG, VMH, KEGG or MetaCyc, so a group may be only a fragment of its pathway.
Identifiers like cdf:CD630_16660 are KEGG genes, often of other species, which seem to stand in for this genome's matching genes.

1. Glycerophosphodiester phosphodiesterase (Glycerophosphoethanolamine), EC 3.1.4.2, 3.1.4.46
   Glycerophosphoethanolamine + H2O -> H+ + Glycerol-3-phosphate + Aminoethanol  (cytosol)
   Genes: cdf:CD630_16660 or cdf:CD630_14020 or bcf:bcf_13095 or mana:MAMMFC1_04217

2. CDPdiacylglycerol:sn-glycerol-3-phosphate 3-phosphatidyltransferase, EC 2.7.8.5
   CDP-diacylglycerol + Glycerol-3-phosphate <-> CMP + Phosphatidylglycerophosphate + H+  (cytosol)
   Genes: hru:Halru_2656 or cdf:CD630_13270

3. Phosphatidylglycerophosphate phosphohydrolase, EC 3.1.3.27
   H2O + Phosphatidylglycerophosphate <-> Phosphate + Phosphatidylglycerol  (cytosol)
   Genes: pib:BBD41_25135

4. cardiolipin synthase, EC 2.7.8.-
   2 Phosphatidylglycerol <-> Cardiolipin + Glycerol  (cytosol)
   Genes: cdc:CD196_0205 or cdf:CD630_34040 or anr:Ana3638_18280 or xph:XppCFBP6546_13635 or caba:SBC2_45820

5. Cdp-Diacylglycerol:Phosphatidylglycerol 3-Phosphatidyltransferase, EC 2.7.8.-
   CDP-diacylglycerol + Phosphatidylglycerol <-> Cardiolipin + CMP + H+  (cytosol)
   Genes: cdc:CD196_0441

6. 1.1.1.8-RXN, EC 1.1.1.94
   NAD + Glycerol-3-phosphate <-> NADH + H+ + Glycerone-phosphate  (cytosol)
   Genes: pdc:CDIF630_02884

7. Glycerol-3-Phosphate Dehydrogenase (Nad(P)+)-(Nadp), EC 1.1.1.94
   NADP + Glycerol-3-phosphate <-> NADPH + H+ + Glycerone-phosphate  (cytosol)
   Genes: pdc:CDIF630_02884

8. CTP:sn-glycerol-3-phosphate cytidylyltransferase, EC 2.7.7.39
   CTP + Glycerol-3-phosphate <-> CDPglycerol + PPi  (cytosol)

9. Ethanolamine Ammonia-Lyase (Acetaldehyde-Forming), EC 4.3.1.7
   Aminoethanol -> Acetaldehyde + NH3  (cytosol)
   Genes: cdf:CD630_19140 or cdf:CD630_19130 or cdc:CD196_1787

10. Phosphatidylethanolamine phosphatidohydrolase, EC 3.1.4.4
   Phosphatidylethanolamine + H2O <-> H+ + Aminoethanol + 1,2-diacyl-sn-glycerol 3-phosphate  (cytosol)
   Genes: pox:MB84_26790

11. Phosphatidylcholine phosphatidohydrolase, EC 3.1.4.4
   Lecithin + H2O <-> H+ + Choline + 1,2-diacyl-sn-glycerol 3-phosphate  (cytosol)
   Genes: pox:MB84_26790

12. CTP:phosphatidate cytidyltransferase, EC 2.7.7.41
   CTP + 1,2-diacyl-sn-glycerol 3-phosphate <-> PPi + CDP-diacylglycerol  (cytosol)
   Genes: cdf:CD630_21350

13. Sn-Glycero-3-Phosphocholine Glycerophosphohydrolase, EC 3.1.4.2, 3.1.4.46
   Glycerophosphocholine + H2O -> Choline + H+ + Glycerol-3-phosphate  (cytosol)
   Genes: cdf:CD630_16660 or cdf:CD630_14020 or bcf:bcf_13095 or mana:MAMMFC1_04217

14. Phsophatidyl-L-serine carboxy-lyase, EC 4.1.1.65
   ps_BS + H+ <-> CO2 + Phosphatidylethanolamine  (cytosol)
   Genes: lbl:LBL_1850 or lbj:LBJ_1632

Genes: hru:Halru_2656, cdf:CD630_13270, cdc:CD196_0205, cdf:CD630_34040, anr:Ana3638_18280, xph:XppCFBP6546_13635, caba:SBC2_45820, cdf:CD630_19140, cdf:CD630_19130, cdc:CD196_1787, cdf:CD630_16660, cdf:CD630_14020, bcf:bcf_13095, mana:MAMMFC1_04217, pox:MB84_26790, lbl:LBL_1850, lbj:LBJ_1632, cdf:CD630_21350, pib:BBD41_25135, pdc:CDIF630_02884, cdc:CD196_0441